A KEGG organism pathway
Organism: Francisella tularensis subsp. novicida F6168 (Prokaryotes > Bacteria > other Gammaproteobacteria > Francisella)
Projected from a reference pathway through KEGG orthologs, so not all of it need apply to this organism.

[Reaction sequence 1]
1) Acetyl-[acyl-carrier protein] + Malonyl-[acyl-carrier protein] => Acetoacetyl-[acp]. Acetyl-[acyl-carrier protein] + Malonyl-[acyl-carrier protein] <=> Acetoacetyl-[acp] + CO2 + Acyl-carrier protein (R04355, EC 2.3.1.179). Catalysed by 3-oxoacyl-[acyl-carrier-protein] synthase II: fabF (AS84_1172).
2) Acetoacetyl-[acp] => (3R)-3-Hydroxybutanoyl-[acyl-carrier protein]. (3R)-3-Hydroxybutanoyl-[acyl-carrier protein] + NADP+ <=> Acetoacetyl-[acp] + NADPH + H+ (R04533, EC 1.1.1.100). Catalysed by 3-oxoacyl-[acyl-carrier protein] reductase: fabG (AS84_1174), AS84_1703.
3) (3R)-3-Hydroxybutanoyl-[acyl-carrier protein] => But-2-enoyl-[acyl-carrier protein]. (3R)-3-Hydroxybutanoyl-[acyl-carrier protein] <=> But-2-enoyl-[acyl-carrier protein] + H2O (R04428, EC 4.2.1.59). Catalysed by 3-hydroxyacyl-[acyl-carrier-protein] dehydratase: fabZ (AS84_1021).
4) But-2-enoyl-[acyl-carrier protein] => Butyryl-[acp]. Butyryl-[acp] + NAD+ <=> But-2-enoyl-[acyl-carrier protein] + NADH + H+ (R04429, EC 1.3.1.9). Catalysed by enoyl-[acyl-carrier protein] reductase I: AS84_1288. Alternatively: Butyryl-[acp] + NADP+ <=> But-2-enoyl-[acyl-carrier protein] + NADPH + H+ (R04430, EC 1.3.1.10). Catalysed by enoyl-[acyl-carrier protein] reductase I: AS84_1288.
5) Butyryl-[acp] + Malonyl-[acyl-carrier protein] => 3-Oxohexanoyl-[acp]. Butyryl-[acp] + Malonyl-[acyl-carrier protein] <=> 3-Oxohexanoyl-[acp] + CO2 + Acyl-carrier protein (R04952, EC 2.3.1.179). Catalysed by 3-oxoacyl-[acyl-carrier-protein] synthase II: fabF.
6) 3-Oxohexanoyl-[acp] => (3R)-3-Hydroxyhexanoyl-[acyl-carrier protein]. (3R)-3-Hydroxyhexanoyl-[acyl-carrier protein] + NADP+ <=> 3-Oxohexanoyl-[acp] + NADPH + H+ (R04953, EC 1.1.1.100). Catalysed by 3-oxoacyl-[acyl-carrier protein] reductase: fabG, AS84_1703.
7) (3R)-3-Hydroxyhexanoyl-[acyl-carrier protein] => trans-Hex-2-enoyl-[acp]. (3R)-3-Hydroxyhexanoyl-[acyl-carrier protein] <=> trans-Hex-2-enoyl-[acp] + H2O (R04954, EC 4.2.1.59). Catalysed by 3-hydroxyacyl-[acyl-carrier-protein] dehydratase: fabZ.
8) trans-Hex-2-enoyl-[acp] => Hexanoyl-[acp]. Hexanoyl-[acp] + NAD+ <=> trans-Hex-2-enoyl-[acp] + NADH + H+ (R04955, EC 1.3.1.9). Catalysed by enoyl-[acyl-carrier protein] reductase I: AS84_1288. Alternatively: Hexanoyl-[acp] + NADP+ <=> trans-Hex-2-enoyl-[acp] + NADPH + H+ (R04956, EC 1.3.1.10). Catalysed by enoyl-[acyl-carrier protein] reductase I: AS84_1288.
9) Hexanoyl-[acp] + Malonyl-[acyl-carrier protein] => 3-Oxooctanoyl-[acp]. Hexanoyl-[acp] + Malonyl-[acyl-carrier protein] <=> 3-Oxooctanoyl-[acp] + CO2 + Acyl-carrier protein (R04957, EC 2.3.1.179). Catalysed by 3-oxoacyl-[acyl-carrier-protein] synthase II: fabF.
10) 3-Oxooctanoyl-[acp] => (3R)-3-Hydroxyoctanoyl-[acyl-carrier protein]. (3R)-3-Hydroxyoctanoyl-[acyl-carrier protein] + NADP+ <=> 3-Oxooctanoyl-[acp] + NADPH + H+ (R04536, EC 1.1.1.100). Catalysed by 3-oxoacyl-[acyl-carrier protein] reductase: fabG, AS84_1703.
11) (3R)-3-Hydroxyoctanoyl-[acyl-carrier protein] => trans-Oct-2-enoyl-[acp]. (3R)-3-Hydroxyoctanoyl-[acyl-carrier protein] <=> trans-Oct-2-enoyl-[acp] + H2O (R04537, EC 4.2.1.59). Catalysed by 3-hydroxyacyl-[acyl-carrier-protein] dehydratase: fabZ.
12) trans-Oct-2-enoyl-[acp] => Octanoyl-[acp]. Octanoyl-[acp] + NAD+ <=> trans-Oct-2-enoyl-[acp] + NADH + H+ (R04958, EC 1.3.1.9). Catalysed by enoyl-[acyl-carrier protein] reductase I: AS84_1288. Alternatively: Octanoyl-[acp] + NADP+ <=> trans-Oct-2-enoyl-[acp] + NADPH + H+ (R04959, EC 1.3.1.10). Catalysed by enoyl-[acyl-carrier protein] reductase I: AS84_1288.
13) Octanoyl-[acp] + Malonyl-[acyl-carrier protein] => 3-Oxodecanoyl-[acp]. Octanoyl-[acp] + Malonyl-[acyl-carrier protein] <=> 3-Oxodecanoyl-[acp] + CO2 + Acyl-carrier protein (R04960, EC 2.3.1.179). Catalysed by 3-oxoacyl-[acyl-carrier-protein] synthase II: fabF.
14) 3-Oxodecanoyl-[acp] => (3R)-3-Hydroxydecanoyl-[acyl-carrier protein]. (3R)-3-Hydroxydecanoyl-[acyl-carrier protein] + NADP+ <=> 3-Oxodecanoyl-[acp] + NADPH (R04534, EC 1.1.1.100). Catalysed by 3-oxoacyl-[acyl-carrier protein] reductase: fabG, AS84_1703.
15) (3R)-3-Hydroxydecanoyl-[acyl-carrier protein] => trans-Dec-2-enoyl-[acp]. (3R)-3-Hydroxydecanoyl-[acyl-carrier protein] <=> trans-Dec-2-enoyl-[acp] + H2O (R04535, EC 4.2.1.59). Catalysed by 3-hydroxyacyl-[acyl-carrier-protein] dehydratase: fabZ.
16) trans-Dec-2-enoyl-[acp] => Decanoyl-[acp]. Decanoyl-[acp] + NAD+ <=> trans-Dec-2-enoyl-[acp] + NADH + H+ (R04961, EC 1.3.1.9). Catalysed by enoyl-[acyl-carrier protein] reductase I: AS84_1288. Alternatively: Decanoyl-[acp] + NADP+ <=> trans-Dec-2-enoyl-[acp] + NADPH + H+ (R04962, EC 1.3.1.10). Catalysed by enoyl-[acyl-carrier protein] reductase I: AS84_1288.
17) Decanoyl-[acp] + Malonyl-[acyl-carrier protein] => 3-Oxododecanoyl-[acp]. Decanoyl-[acp] + Malonyl-[acyl-carrier protein] <=> 3-Oxododecanoyl-[acp] + CO2 + Acyl-carrier protein (R04963, EC 2.3.1.179). Catalysed by 3-oxoacyl-[acyl-carrier-protein] synthase II: fabF.
18) 3-Oxododecanoyl-[acp] => (3R)-3-Hydroxydodecanoyl-[acyl-carrier protein]. (3R)-3-Hydroxydodecanoyl-[acyl-carrier protein] + NADP+ <=> 3-Oxododecanoyl-[acp] + NADPH + H+ (R04964, EC 1.1.1.100). Catalysed by 3-oxoacyl-[acyl-carrier protein] reductase: fabG, AS84_1703.
19) (3R)-3-Hydroxydodecanoyl-[acyl-carrier protein] => trans-Dodec-2-enoyl-[acp]. (3R)-3-Hydroxydodecanoyl-[acyl-carrier protein] <=> trans-Dodec-2-enoyl-[acp] + H2O (R04965, EC 4.2.1.59). Catalysed by 3-hydroxyacyl-[acyl-carrier-protein] dehydratase: fabZ.
20) trans-Dodec-2-enoyl-[acp] => Dodecanoyl-[acyl-carrier protein]. Dodecanoyl-[acyl-carrier protein] + NAD+ <=> trans-Dodec-2-enoyl-[acp] + NADH + H+ (R04724, EC 1.3.1.9). Catalysed by enoyl-[acyl-carrier protein] reductase I: AS84_1288. Alternatively: Dodecanoyl-[acyl-carrier protein] + NADP+ <=> trans-Dodec-2-enoyl-[acp] + NADPH + H+ (R04725, EC 1.3.1.10). Catalysed by enoyl-[acyl-carrier protein] reductase I: AS84_1288.
21) Dodecanoyl-[acyl-carrier protein] + Malonyl-[acyl-carrier protein] => 3-Oxotetradecanoyl-[acp]. Dodecanoyl-[acyl-carrier protein] + Malonyl-[acyl-carrier protein] <=> 3-Oxotetradecanoyl-[acp] + CO2 + Acyl-carrier protein (R04726, EC 2.3.1.179). Catalysed by 3-oxoacyl-[acyl-carrier-protein] synthase II: fabF.
22) 3-Oxotetradecanoyl-[acp] => (3R)-3-Hydroxytetradecanoyl-[acyl-carrier protein]. (3R)-3-Hydroxytetradecanoyl-[acyl-carrier protein] + NADP+ <=> 3-Oxotetradecanoyl-[acp] + NADPH + H+ (R04566, EC 1.1.1.100). Catalysed by 3-oxoacyl-[acyl-carrier protein] reductase: fabG, AS84_1703.
23) (3R)-3-Hydroxytetradecanoyl-[acyl-carrier protein] => trans-Tetradec-2-enoyl-[acp]. (3R)-3-Hydroxytetradecanoyl-[acyl-carrier protein] <=> trans-Tetradec-2-enoyl-[acp] + H2O (R04568, EC 4.2.1.59). Catalysed by 3-hydroxyacyl-[acyl-carrier-protein] dehydratase: fabZ.
24) trans-Tetradec-2-enoyl-[acp] => Tetradecanoyl-[acp]. Tetradecanoyl-[acp] + NAD+ <=> trans-Tetradec-2-enoyl-[acp] + NADH + H+ (R04966, EC 1.3.1.9). Catalysed by enoyl-[acyl-carrier protein] reductase I: AS84_1288. Alternatively: Tetradecanoyl-[acp] + NADP+ <=> trans-Tetradec-2-enoyl-[acp] + NADPH + H+ (R04967, EC 1.3.1.10). Catalysed by enoyl-[acyl-carrier protein] reductase I: AS84_1288.
25) Tetradecanoyl-[acp] + Malonyl-[acyl-carrier protein] => 3-Oxohexadecanoyl-[acp]. Tetradecanoyl-[acp] + Malonyl-[acyl-carrier protein] <=> 3-Oxohexadecanoyl-[acp] + CO2 + Acyl-carrier protein (R04968, EC 2.3.1.179). Catalysed by 3-oxoacyl-[acyl-carrier-protein] synthase II: fabF.
26) 3-Oxohexadecanoyl-[acp] => (3R)-3-Hydroxypalmitoyl-[acyl-carrier protein]. (3R)-3-Hydroxypalmitoyl-[acyl-carrier protein] + NADP+ <=> 3-Oxohexadecanoyl-[acp] + NADPH + H+ (R04543, EC 1.1.1.100). Catalysed by 3-oxoacyl-[acyl-carrier protein] reductase: fabG, AS84_1703.
27) (3R)-3-Hydroxypalmitoyl-[acyl-carrier protein] => trans-Hexadec-2-enoyl-[acp]. (3R)-3-Hydroxypalmitoyl-[acyl-carrier protein] <=> trans-Hexadec-2-enoyl-[acp] + H2O (R04544, EC 4.2.1.59). Catalysed by 3-hydroxyacyl-[acyl-carrier-protein] dehydratase: fabZ.
28) trans-Hexadec-2-enoyl-[acp] => Hexadecanoyl-[acp]. Hexadecanoyl-[acp] + NAD+ <=> trans-Hexadec-2-enoyl-[acp] + NADH + H+ (R04969, EC 1.3.1.9). Catalysed by enoyl-[acyl-carrier protein] reductase I: AS84_1288. Alternatively: Hexadecanoyl-[acp] + NADP+ <=> trans-Hexadec-2-enoyl-[acp] + NADPH + H+ (R04970, EC 1.3.1.10). Catalysed by enoyl-[acyl-carrier protein] reductase I: AS84_1288.

[Reaction sequence 2 (genes listed for only part of it)]
1) Acetyl-CoA => Malonyl-CoA. ATP + Acetyl-CoA + HCO3- <=> ADP + Orthophosphate + Malonyl-CoA (R00742, EC 6.4.1.2). Catalysed by acetyl-CoA carboxylase, biotin carboxylase subunit: accC (AS84_114); acetyl-CoA carboxylase carboxyl transferase subunit alpha: accA (AS84_994); acetyl-CoA carboxylase carboxyl transferase subunit beta: accD (AS84_435); acetyl-CoA carboxylase biotin carboxyl carrier protein: accB (AS84_115).
2) Malonyl-CoA => Malonyl-[acyl-carrier protein]. Malonyl-CoA + Acyl-carrier protein <=> CoA + Malonyl-[acyl-carrier protein] (R01626, EC 2.3.1.39). Catalysed by [acyl-carrier-protein] S-malonyltransferase: fabD (AS84_1175).
3) From the substrate of step 1: Acetyl-CoA => Acetyl-[acyl-carrier protein]. Reaction R01624. No gene is listed for this step.
4) Acetyl-[acyl-carrier protein] + Malonyl-[acyl-carrier protein] => Acetoacetyl-[acp]. Reaction R04355 (fabF), as in step 1 of reaction sequence 1.
Alternative to steps 3-4: Acetyl-CoA + Malonyl-[acyl-carrier protein] => Acetoacetyl-[acp]. Acetyl-CoA + Malonyl-[acyl-carrier protein] <=> Acetoacetyl-[acp] + CoA + CO2 (R10707, EC 2.3.1.180). Catalysed by 3-oxoacyl-[acyl-carrier-protein] synthase III: fabH (AS84_1176).

[Reaction sequence 3 (genes listed for only part of it)]
1) Palmitoyl-CoA => trans-Hexadec-2-enoyl-CoA. Palmitoyl-CoA + FAD <=> trans-Hexadec-2-enoyl-CoA + FADH2 (R01279, EC 1.3.99.-). Catalysed by acyl-CoA dehydrogenase: AS84_1068.
2) trans-Hexadec-2-enoyl-CoA <=> (S)-3-Hydroxyhexadecanoyl-CoA. Reaction R04738. No gene is listed for this step.
3) (S)-3-Hydroxyhexadecanoyl-CoA <=> 3-Oxopalmitoyl-CoA. (S)-3-Hydroxyhexadecanoyl-CoA + NAD+ <=> 3-Oxopalmitoyl-CoA + NADH + H+ (R04737, EC 1.1.1.35). Catalysed by 3-hydroxyacyl-CoA dehydrogenase: AS84_1067.
4) 3-Oxopalmitoyl-CoA <=> Tetradecanoyl-CoA + Acetyl-CoA. Tetradecanoyl-CoA + Acetyl-CoA <=> CoA + 3-Oxopalmitoyl-CoA (R03991, EC 2.3.1.16). Catalysed by acetyl-CoA acyltransferase: AS84_1066.
5) Tetradecanoyl-CoA => trans-Tetradec-2-enoyl-CoA. Tetradecanoyl-CoA + FAD <=> trans-Tetradec-2-enoyl-CoA + FADH2 (R03990, EC 1.3.99.-). Catalysed by acyl-CoA dehydrogenase: AS84_1068.
6) trans-Tetradec-2-enoyl-CoA <=> (S)-3-Hydroxytetradecanoyl-CoA. Reaction R04740. No gene is listed for this step.
7) (S)-3-Hydroxytetradecanoyl-CoA <=> 3-Oxotetradecanoyl-CoA. (S)-3-Hydroxytetradecanoyl-CoA + NAD+ <=> 3-Oxotetradecanoyl-CoA + NADH (R04739, EC 1.1.1.35). Catalysed by 3-hydroxyacyl-CoA dehydrogenase: AS84_1067.
8) 3-Oxotetradecanoyl-CoA <=> Lauroyl-CoA + Acetyl-CoA. Lauroyl-CoA + Acetyl-CoA <=> CoA + 3-Oxotetradecanoyl-CoA (R03858, EC 2.3.1.16). Catalysed by acetyl-CoA acyltransferase: AS84_1066.
9) Lauroyl-CoA => 2-trans-Dodecenoyl-CoA. Lauroyl-CoA + FAD <=> 2-trans-Dodecenoyl-CoA + FADH2 (R03857, EC 1.3.99.-). Catalysed by acyl-CoA dehydrogenase: AS84_1068.
10) 2-trans-Dodecenoyl-CoA <=> (S)-3-Hydroxydodecanoyl-CoA. Reaction R04170. No gene is listed for this step.
11) (S)-3-Hydroxydodecanoyl-CoA <=> 3-Oxododecanoyl-CoA. (S)-3-Hydroxydodecanoyl-CoA + NAD+ <=> 3-Oxododecanoyl-CoA + NADH + H+ (R04741, EC 1.1.1.35). Catalysed by 3-hydroxyacyl-CoA dehydrogenase: AS84_1067.
12) 3-Oxododecanoyl-CoA <=> Decanoyl-CoA + Acetyl-CoA. Decanoyl-CoA + Acetyl-CoA <=> CoA + 3-Oxododecanoyl-CoA (R04742, EC 2.3.1.16). Catalysed by acetyl-CoA acyltransferase: AS84_1066.
13) Decanoyl-CoA => trans-Dec-2-enoyl-CoA. Decanoyl-CoA + FAD <=> trans-Dec-2-enoyl-CoA + FADH2 (R04754, EC 1.3.99.-). Catalysed by acyl-CoA dehydrogenase: AS84_1068.
14) trans-Dec-2-enoyl-CoA <=> (S)-Hydroxydecanoyl-CoA. Reaction R04744. No gene is listed for this step.
15) (S)-Hydroxydecanoyl-CoA <=> 3-Oxodecanoyl-CoA. (S)-Hydroxydecanoyl-CoA + NAD+ <=> 3-Oxodecanoyl-CoA + NADH + H+ (R04743, EC 1.1.1.35). Catalysed by 3-hydroxyacyl-CoA dehydrogenase: AS84_1067.
16) 3-Oxodecanoyl-CoA <=> Octanoyl-CoA + Acetyl-CoA. Octanoyl-CoA + Acetyl-CoA <=> CoA + 3-Oxodecanoyl-CoA (R03778, EC 2.3.1.16). Catalysed by acetyl-CoA acyltransferase: AS84_1066.
17) Octanoyl-CoA => trans-Oct-2-enoyl-CoA. Octanoyl-CoA + FAD <=> trans-Oct-2-enoyl-CoA + FADH2 (R03777, EC 1.3.99.-). Catalysed by acyl-CoA dehydrogenase: AS84_1068.
18) trans-Oct-2-enoyl-CoA <=> (S)-3-Hydroxyoctanoyl-CoA. Reaction R04746. No gene is listed for this step.
19) (S)-3-Hydroxyoctanoyl-CoA <=> 3-Oxooctanoyl-CoA. (S)-3-Hydroxyoctanoyl-CoA + NAD+ <=> 3-Oxooctanoyl-CoA + NADH + H+ (R04745, EC 1.1.1.35). Catalysed by 3-hydroxyacyl-CoA dehydrogenase: AS84_1067.
20) 3-Oxooctanoyl-CoA <=> Hexanoyl-CoA + Acetyl-CoA. Hexanoyl-CoA + Acetyl-CoA <=> CoA + 3-Oxooctanoyl-CoA (R04747, EC 2.3.1.16). Catalysed by acetyl-CoA acyltransferase: AS84_1066.
21) Hexanoyl-CoA => trans-Hex-2-enoyl-CoA. Hexanoyl-CoA + FAD <=> trans-Hex-2-enoyl-CoA + FADH2 (R04751, EC 1.3.99.-). Catalysed by acyl-CoA dehydrogenase: AS84_1068.
22) trans-Hex-2-enoyl-CoA <=> (S)-Hydroxyhexanoyl-CoA. Reaction R04749. No gene is listed for this step.
23) (S)-Hydroxyhexanoyl-CoA <=> 3-Oxohexanoyl-CoA. (S)-Hydroxyhexanoyl-CoA + NAD+ <=> 3-Oxohexanoyl-CoA + NADH + H+ (R04748, EC 1.1.1.35). Catalysed by 3-hydroxyacyl-CoA dehydrogenase: AS84_1067.
24) 3-Oxohexanoyl-CoA <=> Butanoyl-CoA + Acetyl-CoA. Acetyl-CoA + Butanoyl-CoA <=> CoA + 3-Oxohexanoyl-CoA (R01177, EC 2.3.1.16). Catalysed by acetyl-CoA acyltransferase: AS84_1066.
25) Butanoyl-CoA <=> Crotonoyl-CoA. Butanoyl-CoA + FAD <=> FADH2 + Crotonoyl-CoA (R01175, EC 1.3.99.-). Catalysed by acyl-CoA dehydrogenase: AS84_1068.
26) Crotonoyl-CoA <=> (S)-3-Hydroxybutanoyl-CoA. Reaction R03026. No gene is listed for this step.
27) (S)-3-Hydroxybutanoyl-CoA <=> Acetoacetyl-CoA. (S)-3-Hydroxybutanoyl-CoA + NAD+ <=> Acetoacetyl-CoA + NADH + H+ (R01975, EC 1.1.1.35). Catalysed by 3-hydroxyacyl-CoA dehydrogenase: AS84_1067.
28) Acetoacetyl-CoA <=> Acetyl-CoA. 2 Acetyl-CoA <=> CoA + Acetoacetyl-CoA (R00238, EC 2.3.1.16). Catalysed by acetyl-CoA acyltransferase: AS84_1066.

[Further reactions]
Hexadecanoic acid => Palmitoyl-CoA. ATP + Hexadecanoic acid + CoA <=> AMP + Palmitoyl-CoA + Diphosphate (R01280, EC 6.2.1.3). Catalysed by long-chain-fatty-acid---CoA ligase: AS84_1069, AS84_1239.
Hexadecanoyl-[acp] => 3-Oxostearoyl-[acp]. Hexadecanoyl-[acp] + Malonyl-[acyl-carrier protein] <=> 3-Oxostearoyl-[acp] + Acyl-carrier protein + CO2 (R07762, EC 2.3.1.179). Catalysed by 3-oxoacyl-[acyl-carrier-protein] synthase II: fabF.
3-Oxostearoyl-[acp] => (3R)-3-Hydroxyoctadecanoyl-[acyl-carrier protein]. 3-Oxostearoyl-[acp] + NADPH + H+ <=> (3R)-3-Hydroxyoctadecanoyl-[acyl-carrier protein] + NADP+ (R07763, EC 1.1.1.100). Catalysed by 3-oxoacyl-[acyl-carrier protein] reductase: fabG, AS84_1703.
(3R)-3-Hydroxyoctadecanoyl-[acyl-carrier protein] => (2E)-Octadecenoyl-[acp]. (3R)-3-Hydroxyoctadecanoyl-[acyl-carrier protein] <=> (2E)-Octadecenoyl-[acp] + H2O (R07764, EC 2.3.1.-, 4.2.1.-). Catalysed by 3-hydroxyacyl-[acyl-carrier-protein] dehydratase: fabZ.
(2E)-Octadecenoyl-[acp] => Octadecanoyl-[acyl-carrier protein]. (2E)-Octadecenoyl-[acp] + NADH + H+ <=> Octadecanoyl-[acyl-carrier protein] + NAD+ (R07765, EC 1.3.1.9). Catalysed by enoyl-[acyl-carrier protein] reductase I: AS84_1288.
Links Stearoyl-CoA and Oleoyl-CoA. Stearoyl-CoA + 2 Ferrocytochrome b5 + Oxygen + 2 H+ <=> Oleoyl-CoA + 2 Ferricytochrome b5 + 2 H2O (R02222, EC 1.14.19.1). Catalysed by stearoyl-CoA desaturase (Delta-9 desaturase): AS84_1042, AS84_933.

The pathway described above: Fatty acid metabolism - Francisella tularensis subsp. novicida F6168
KEGG pathway ftd01212
Class: Pathway map

[Modules complete in this genome]
beta-Oxidation, acyl-CoA synthesis (M00086)
Fatty acid biosynthesis, initiation (M00082)
Fatty acid biosynthesis, elongation (M00083)
